L-aspartate biosynthesis in an organism or community that the file does not name
Subsystem of GCA_001077535.2 (dienerlab/2026_strain_course), a genome-scale metabolic model of an organism or community that the file does not name. It holds 7 reactions and 4 genes.

reaction | equation | compartment | EC | gene rule | PMID
L-Aspartate:2-oxoglutarate aminotransferase | 2-Oxoglutarate + L-Aspartate <=> L-Glutamate + Oxaloacetate | cytosol | 2.6.1.1, 2.6.1.57, 2.6.1.27 | CP011968_1_116 or CP011968_1_2147 or CP011968_1_2472 or CP011968_1_2789 | -
L-Phenylalanine:2-oxoglutarate aminotransferase | 2-Oxoglutarate + L-Phenylalanine <=> L-Glutamate + Phenylpyruvate | cytosol | 2.6.1.1, 2.6.1.57, 2.6.1.27 | CP011968_1_116 or CP011968_1_2147 or CP011968_1_2472 or CP011968_1_2789 | -
L-Tyrosine:2-oxoglutarate aminotransferase | 2-Oxoglutarate + L-Tyrosine <=> L-Glutamate + p-hydroxyphenylpyruvate | cytosol | 2.6.1.1, 2.6.1.57, 2.6.1.27 | CP011968_1_116 or CP011968_1_2147 or CP011968_1_2472 or CP011968_1_2789 | -
L-Cysteine:2-oxoglutarate aminotransferase | 2-Oxoglutarate + L-Cysteine <=> L-Glutamate + Mercaptopyruvate | cytosol | 2.6.1.1, 2.6.1.57, 2.6.1.27 | CP011968_1_116 or CP011968_1_2147 or CP011968_1_2472 or CP011968_1_2789 | -
L-Cysteate:2-oxoglutarate aminotransferase | 2-Oxoglutarate + L-Cysteate <=> L-Glutamate + 3-Sulfopyruvate | cytosol | 2.6.1.1, 2.6.1.57, 2.6.1.27 | CP011968_1_116 or CP011968_1_2147 or CP011968_1_2472 or CP011968_1_2789 | -
3-Sulfino-L-alanine:2-oxoglutarate aminotransferase | 2-Oxoglutarate + 3-Sulfinoalanine <=> L-Glutamate + 3-Sulfinopyruvate | cytosol | 2.6.1.1, 2.6.1.57, 2.6.1.27 | CP011968_1_116 or CP011968_1_2147 or CP011968_1_2472 or CP011968_1_2789 | -
L-erythro-4-Hydroxyglutamate:2-oxoglutarate aminotransferase | 2-Oxoglutarate + (2S,4R)-2-amino-4-hydroxypentanedioate <=> L-Glutamate + (2R)-2-hydroxy-4-oxopentanedioate | cytosol | 2.6.1.1, 2.6.1.57, 2.6.1.27 | CP011968_1_116 or CP011968_1_2147 or CP011968_1_2472 or CP011968_1_2789 | -